Path2Models BMID000000141800: Porphyrin and chlorophyll metabolism
Organism: Rhodopirellula baltica (strain SH1)
17 reactions and 16 genes.
The model assigns no subsystems; reactions are grouped by the KEGG pathway of their KEGG reaction, so a group may be only a fragment of its pathway. Arrows are two-way because the pipeline did not curate directions.

1. protoheme IX farnesyltransferase (MNXR55622_i), EC 2.5.1.-
   H2O + heme b + Farnesyl diphosphate <=> diphosphate(3-) + ferroheme o  (intracellular)
   Genes: RB11931

2. R07412 (MNXR2936_i)
   ferroheme o <=> heme a  (intracellular)
   Genes: RB11934

3. L-glutamate:tRNA(Glu) ligase (AMP-forming) (MNXR48752_i), EC 6.1.1.17, 6.1.1.24
   ATP + L-glutamate + tRNA(Glu) <=> diphosphate(3-) + AMP + L-glutamyl-tRNA(Glu)  (intracellular)
   Genes: RB13261 or RB7600

4. L-glutamate-semialdehyde: NADP+ oxidoreductase(L-glutamyl-tRNA(Glu)-forming) (MNXR48203_i), EC 1.2.1.70
   H(+) + NADPH + L-glutamyl-tRNA(Glu) <=> (S)-4-amino-5-oxopentanoic acid zwitterion + NADP(+) + tRNA(Glu)  (intracellular)
   Genes: RB9848

5. (S)-4-Amino-5-oxopentanoate 4,5-aminomutase (MNXR2422_i), EC 5.4.3.8
   5-aminolevulinate <=> (S)-4-amino-5-oxopentanoic acid zwitterion  (intracellular)
   Genes: RB6831

6. protoheme ferro-lyase (protoporphyrin-forming) (MNXR55401_i), EC 4.99.1.1
   2 H(+) + heme b <=> Fe(2+) + Protoporphyrin  (intracellular)
   Genes: RB8233

7. Magnesium-protoporphyrin IX chelatase (MNXR55730_i), EC 6.6.1.1
   H2O + ATP + Mg(2+) + Protoporphyrin <=> 3 H(+) + ADP + phosphate + Mg-protoporphyrin  (intracellular)
   Genes: RB309

8. protoporphyrinogen-IX:oxygen oxidoreductase (MNXR56673_i), EC 1.3.3.4
   3 hydrogen peroxide + Protoporphyrin <=> protoporphyrinogen(2-) + 3 dioxygen  (intracellular)
   Genes: RB10459 or RB4887

9. Coproporphyrinogen:oxygen oxidoreductase(decarboxylating) (MNXR1272_i), EC 1.3.3.3
   2 H(+) + dioxygen + coproporphyrinogen III(4-) <=> 2 CO(2) + 2 H2O + protoporphyrinogen(2-)  (intracellular)
   Genes: RB6485 or RB9876

10. coproporphyrinogen-III:S-adenosyl-L-methionine oxidoreductase(decarboxylating) (MNXR1273_i), EC 1.3.99.22
   2 CO(2) + 2 5'-deoxyadenosine + protoporphyrinogen(2-) + 2 L-methionine zwitterion <=> 2 S-adenosyl-L-methionine + coproporphyrinogen III(4-)  (intracellular)
   Genes: RB6485 or RB9876

11. S-adenosyl-L-methionine:uroporphyrin-III C-methyltransferase (MNXR32574_i), EC 2.1.1.107
   H(+) + 2 S-adenosyl-L-homocysteine + dihydrosirohydrochlorin <=> 2 S-adenosyl-L-methionine + uroporphyrinogen III(8-)  (intracellular)
   Genes: RB7020

12. Hydroxymethylbilane hydro-lyase(cyclizing) (MNXR5287_i), EC 4.2.1.75
   H2O + uroporphyrinogen III(8-) <=> preuroporphyrinogen(8-)  (intracellular)
   Genes: RB7020

13. porphobilinogen:(4-[2-carboxyethyl]-3-[carboxymethyl]pyrrol-2-yl)methyltransferase (hydrolysing) (MNXR2980_i), EC 2.5.1.61, 4.2.1.24, 4.3.1.8
   H2O + 4 porphobilinogen(1-) <=> 4 NH4(+) + preuroporphyrinogen(8-)  (intracellular)
   Genes: RB6828

14. protoporphyrinogen IX:menaquinone oxidoreductase (MNXR61165_i), EC 1.3.5.3
   Protoporphyrin + 3 Menaquinol <=> protoporphyrinogen(2-) + 3 Menaquinone  (intracellular)
   Genes: RB4887 or RB10459

15. 5-aminolevulinate hydro-lyase (adding 5-aminolevulinate and cyclizing; porphobilinogen-forming) (MNXR4380_i), EC 4.2.1.24
   H(+) + 2 H2O + porphobilinogen(1-) <=> 2 5-aminolevulinate  (intracellular)
   Genes: RB1856

16. ATP:cob(I)yrinic acid-a,c-diamide Cobeta-adenosyltransferase (MNXR55175_i), EC 2.5.1.17
   H(+) + ATP + Cob(I)yrinate a,c diamide <=> adenosylcob(III)yrinate a,c-diamide + triphosphate(4-)  (intracellular)
   Genes: RB2976

17. ATP:cobinamide Cobeta-adenosyltransferase (MNXR1053_i), EC 2.5.1.17
   H(+) + cob(I)inamide + ATP <=> triphosphate(4-) + adenosylcobinamide  (intracellular)
   Genes: RB2976

Genes: RB6485, RB9876, RB11931, RB8233, RB309, RB10459, RB4887, RB7020, RB6828, RB1856, RB6831, RB9848, RB13261, RB7600, RB2976, RB11934